# Phenylalanine metabolism - Streptomyces sp. VB1
KEGG pathway stvb00360
Organism: Streptomyces sp. VB1 (Prokaryotes > Bacteria > Actinomycetota > Streptomyces)
The steps and any description are KEGG's general ones. This genome's genes are matched to them by orthology.
Only part of this genome's gene assignments is listed here.
Class: Metabolism > Amino acid metabolism

Reactions
trans-Cinnamate => cis-3-(3-Carboxyethenyl)-3,5-cyclohexadiene-1,2-diol. trans-Cinnamate + Oxygen + NADH + H+ <=> cis-3-(3-Carboxyethenyl)-3,5-cyclohexadiene-1,2-diol + NAD+ (R06783, EC 1.14.12.19). Catalysed by 3-phenylpropionate/trans-cinnamate dioxygenase ferredoxin component: OH133_29975.
4-Hydroxy-2-oxopentanoate => Acetaldehyde. Acetaldehyde + Pyruvate <=> 4-Hydroxy-2-oxopentanoate (R00750, EC 4.1.3.39). Catalysed by 4-hydroxy 2-oxovalerate aldolase: dmpG (OH133_01970).
Phenylacetic acid => Phenylacetyl-CoA. ATP + Phenylacetic acid + CoA <=> AMP + Diphosphate + Phenylacetyl-CoA (R02539, EC 6.2.1.30). Catalysed by phenylacetate-CoA ligase: paaF (OH133_37165).
Phenylacetyl-CoA => 2-(1,2-Epoxy-1,2-dihydrophenyl)acetyl-CoA. Phenylacetyl-CoA + Oxygen + NADPH + H+ <=> 2-(1,2-Epoxy-1,2-dihydrophenyl)acetyl-CoA + H2O + NADP+ (R09838, EC 1.14.13.149). Catalysed by ring-1,2-phenylacetyl-CoA epoxidase subunit PaaA: paaA (OH133_19620); ring-1,2-phenylacetyl-CoA epoxidase subunit PaaB: paaB (OH133_19615); ring-1,2-phenylacetyl-CoA epoxidase subunit PaaC: paaC (OH133_19610); ring-1,2-phenylacetyl-CoA epoxidase subunit PaaD: paaJ (OH133_19605).
Phenylpropanoate => cis-3-(Carboxy-ethyl)-3,5-cyclo-hexadiene-1,2-diol. Phenylpropanoate + Oxygen + NADH + H+ <=> cis-3-(Carboxy-ethyl)-3,5-cyclo-hexadiene-1,2-diol + NAD+ (R06782, EC 1.14.12.19). Catalysed by 3-phenylpropionate/trans-cinnamate dioxygenase ferredoxin component: OH133_29975.
L-Phenylalanine => 2-Phenylacetamide. L-Phenylalanine + Oxygen <=> 2-Phenylacetamide + CO2 (R00698, EC 1.11.1.21). Catalysed by catalase-peroxidase: katG (OH133_34955).
Phenylethyl alcohol <=> Phenylacetaldehyde. Phenylethyl alcohol + NAD+ <=> Phenylacetaldehyde + NADH + H+ (R02611, EC 1.1.1.90). Catalysed by aryl-alcohol dehydrogenase: OH133_34995.
